One subsystem of 426430.24 (emmamglass/PATHGENN), a genome-scale metabolic model of Staphylococcus aureus subsp. aureus str. Newman: 4 reactions and 5 genes.
The model file names no subsystems; reactions are grouped by the subsystem or pathway that their identifiers have in BiGG, VMH, KEGG or MetaCyc, so a group may be only a fragment of its pathway.
Gene identifiers with a prefix, such as vei:Veis_0353, appear to be sequence matches in KEGG and can belong to other species.

1. Acylamide aminohydrolase, EC 3.5.1.4
   Benzamide + H2O → Benzoate + NH3  (cytosol)
   Genes: vei:Veis_0353 or lagg:B0E33_10030

2. 4-Nitrophenylphosphatase, EC 3.1.3.1, 3.1.3.2, 3.1.3.41
   4-Nitrophenyl phosphate + H2O ⇌ Phosphate + PNP  (cytosol)
   Genes: sav:SAV0929

3. Benzoyl phosphate phosphohydrolase, EC 3.6.1.7
   Benzoyl phosphate + H2O → Phosphate + H+ + Benzoate  (cytosol)
   Genes: sau:SA1236

4. rxn07541, EC 1.7.1.-
   o-Nitrobenzoate + 2 NADPH + 2 H+ ⇌ o-Hydroxylaminobenzoate + H2O + 2 NADP  (cytosol)
   Genes: ag:BAF56676

Genes: vei:Veis_0353, lagg:B0E33_10030, sav:SAV0929, sau:SA1236, ag:BAF56676

Subsystem: Aminobenzoate degradation